AGORA2 Klebsiella pneumoniae subsp rhinoscleris ATCC 13884: Vitamin B2 metabolism
Organism: Klebsiella pneumoniae subsp rhinoscleris ATCC 13884
15 reactions and 17 genes.
Reactions are grouped by the subsystem they have in other AGORA2 strains.

- D-ribulose 5-phosphate(2-) -> 3,4-dihydroxy-2-butanone 4-phosphate + Formate + H+ in the cytoplasm. 3,4-Dihydroxy-2-butanone-4-phosphate synthase (EC 4.1.99.12), encoded by 667127.3.2500_6.peg.
- 4-(1-D-Ribitylamino)-5-aminouracil + 3,4-dihydroxy-2-butanone 4-phosphate -> 6,7-Dimethyl-8-(1-D-ribityl)lumazine + 2 H2O + phosphate in the cytoplasm. riboflavin synthase (EC 2.5.1.9), encoded by 667127.3.2632_8.peg.
- 2 6,7-Dimethyl-8-(1-D-ribityl)lumazine -> 4-(1-D-Ribitylamino)-5-aminouracil + Riboflavin in the cytoplasm. riboflavin synthase (EC 2.5.1.9), encoded by 667127.3.1859_10.peg.
- CTP + Riboflavin <-> CDP + FMN + H+ in the cytoplasm. CTP:riboflavin 5-phosphotransferase, encoded by WP_004144871.1.
- ATP + FMN + H+ -> FAD + Diphosphate in the cytoplasm. FMN Adenylyltransferase (EC 2.7.7.2), encoded by 667127.3.4707_17_19.peg.
- FMN + H+ + NADH -> Reduced FMN + NAD+ in the cytoplasm. FMN reductase (EC 1.5.1.29), encoded by WP_020953463.1 or BN1223_RS00140.
- ATP + Riboflavin -> ADP + FMN + H+ in the cytoplasm. Riboflavin Kinase (EC 2.7.1.26), encoded by 667127.3.4707_17_19.peg.
- 2,5-Diamino-6-(ribosylamino)-4-(3H)-pyrimidinone 5-phosphate + H2O + H+ -> 5-Amino-6-(5-phosphoribosylamino)uracil + Ammonium in the cytoplasm. diaminohydroxyphosphoribosylaminopryrimidine deaminase (25drapp) (EC 3.5.4.26), encoded by 667127.3.2631_2_5.peg.
- 5-Amino-6-(5-phosphoribosylamino)uracil + H+ + NADPH -> 5-Amino-6-(5-phosphoribitylamino)uracil + NADP+ in the cytoplasm. 5-amino-6-(5-phosphoribosylamino)uracil reductase (EC 1.1.1.193), encoded by 667127.3.2631_2_5.peg.
- 5-Amino-6-(5-phosphoribitylamino)uracil + H2O -> 4-(1-D-Ribitylamino)-5-aminouracil + phosphate in the cytoplasm. pyrimidine phosphatase (EC 3.1.3.-), encoded by WP_002911505.1.
- 4 Fe2+ + 4 H+ + O2 -> 4 Fe3+ + 2 H2O in the cytoplasm. Ferroxidase (EC 1.16.3.1), encoded by BN1223_RS00820.
- GTP + 3 H2O -> 2,5-Diamino-6-hydroxy-4-(5-phosphoribosylamino)-pyrimidine + Formate + 2 H+ + Diphosphate in the cytoplasm. GTP cyclohydrolase II (EC 3.5.4.25), encoded by 667127.3.675.peg.
- 2,5-Diamino-6-hydroxy-4-(5-phosphoribosylamino)-pyrimidine + H2O + H+ -> 5-Amino-6-(5-phosphoribosylamino)uracil + Ammonium in the cytoplasm. diaminohydroxyphosphoribosylaminopyrimidine deaminase (EC 3.5.4.26), encoded by BN1223_RS08130 and BN1223_RS08130.
- ATP + GTP -> AMP + Guanosine 3-diphosphate 5-triphosphate + H+ in the cytoplasm. GTP diphosphokinase (EC 2.7.6.5), encoded by BN1223_RS02860 or BN1223_RS11595.
- H2O + NMN -> phosphate + N-Ribosylnicotinamide in the cytoplasm. 5-Nucleotidase (dTMP) (EC 3.1.3.35, 3.1.3.5, 3.1.3.89), encoded by BN1223_RS03245 or BN1223_RS24990 or BN1223_RS11915.

Genes: 667127.3.2631_2_5.peg, 667127.3.2500_6.peg, BN1223_RS08130, BN1223_RS00820, 667127.3.4707_17_19.peg, WP_020953463.1, BN1223_RS00140, 667127.3.675.peg, BN1223_RS02860, BN1223_RS11595, BN1223_RS03245, BN1223_RS24990, BN1223_RS11915, WP_002911505.1, WP_004144871.1, 667127.3.2632_8.peg, 667127.3.1859_10.peg